One subsystem of EMBL GEMs Rhodobacter sphaeroides ATCC 17025, a genome-scale metabolic model of Rhodobacter sphaeroides ATCC 17025: 5 reactions and 5 genes.
The model file names no subsystems; reactions are grouped by the subsystem or pathway that their identifiers have in BiGG, VMH, KEGG or MetaCyc, so a group may be only a fragment of its pathway.

- L-Alanine + H2O + Nicotinamide adenine dinucleotide → H+ + Nicotinamide adenine dinucleotide - reduced + Ammonium + Pyruvate in the cytosol. L-alanine dehydrogenase (EC 1.4.1.1), encoded by WP_011909400.1.
- L-Aspartate 4-semialdehyde + H+ + Nicotinamide adenine dinucleotide phosphate - reduced + Putrescine → H2O + Nicotinamide adenine dinucleotide phosphate + Carboxyspermidine in the cytosol. Carboxyspermidine dehydrogenase (EC 1.5.1.43), encoded by WP_011909829.1.
- H+ + Carboxyspermidine → CO2 + Spermidine in the cytosol. Carboxynorspermidine decarboxylase (EC 4.1.1.96), encoded by WP_011909828.1.
- N2-Acetyl-L-ornithine + L-Glutamate ⇌ N-Acetyl-L-glutamate + Ornithine in the cytosol. Ornithine transacetylase (EC 2.3.1.35), encoded by WP_011908148.1 or WP_011909707.1.
- L-Homoserine + O-Phospho-L-serine → O-Phospho-L-homoserine + L-Serine in the cytosol. Phosphoserine:homoserine phosphotransferase, no gene assigned.

Genes: WP_011909400.1, WP_011909828.1, WP_011909829.1, WP_011908148.1, WP_011909707.1

Subsystem: Amino Acid Metabolism